Glycine, serine, alanine, and threonine metabolism in Clostridium clostridioforme CM201
Subsystem of AGORA 1.03 Clostridium clostridioforme CM201, a genome-scale metabolic model of Clostridium clostridioforme CM201. It holds 19 reactions and 44 genes.

1. aspartate kinase, irreversible (ASPKi)
   L-aspartate(1-) + ATP => 4-Phospho-L-aspartate + ADP  (cytosol)
   Genes: 999410.3.peg.3139 or 999410.3.peg.772

2. aspartate-semialdehyde dehydrogenase (ASAD), EC 1.2.1.11
   L-Aspartate 4-semialdehyde + NADP+ + phosphate <=> 4-Phospho-L-aspartate + H+ + NADPH  (cytosol)
   Genes: 999410.3.peg.5389

3. choline dehydrogenase (CHOLD), EC 1.1.1, 1.1.1.1
   Choline + NAD+ => betaine aldehyde + H+ + NADH  (cytosol)
   Genes: g.32465.CDS.1238 or g.32465.CDS.1346 or g.32465.CDS.5707 or g.32465.CDS.4120 or g.32465.CDS.1037

4. glycerate dehydrogenase (GLYD)
   H+ + 3-hydroxypyruvate + NADH <=> D-glycerate + NAD+  (cytosol)
   Genes: g.32465.CDS.622 or g.32465.CDS.622 or g.32465.CDS.622

5. Glycerate dehydrogenase (NADP) (GLYDy)
   H+ + 3-hydroxypyruvate + NADPH <=> D-glycerate + NADP+  (cytosol)
   Genes: g.32465.CDS.622 or g.32465.CDS.622

6. homoserine dehydrogenase (NADH) (HSDx)
   L-homoserine + NAD+ <=> L-Aspartate 4-semialdehyde + H+ + NADH  (cytosol)
   Genes: 999410.3.peg.2405 or 999410.3.peg.4615

7. homoserine dehydrogenase (NADPH) (HSDy), EC 1.1.1.3
   L-homoserine + NADP+ <=> L-Aspartate 4-semialdehyde + H+ + NADPH  (cytosol)
   Genes: 999410.3.peg.2405 or 999410.3.peg.4615

8. homoserine kinase (HSK), EC 2.7.1.39
   ATP + L-homoserine => ADP + H+ + O-phosphonato-L-homoserine(2-)  (cytosol)

9. Threonine Synthase (THRS), EC 4.2.3.1
   H2O + O-phosphonato-L-homoserine(2-) => phosphate + L-threonine  (cytosol)
   Genes: 999410.3.peg.2062

10. Threonine aldolase (THRAi)
   L-threonine => acetaldehyde + Glycine  (cytosol)
   Genes: 999410.3.peg.1056 or 999410.3.peg.2788 or 999410.3.peg.4766

11. glycine-cleavage complex (GCCa), EC 1.4.4.2
   Glycine + H+ + Lipoylprotein => S-Aminomethyldihydrolipoylprotein + CO2  (cytosol)
   Genes: (g.32465.CDS.1724 or g.32465.CDS.5561) or (g.32465.CDS.985 or g.32465.CDS.5699)

12. glycine cleavage complex (GCCb), EC 2.1.2.10
   S-Aminomethyldihydrolipoylprotein + 5,6,7,8-Tetrahydrofolate => Dihydrolipolprotein + 5,10-Methylenetetrahydrofolate + Ammonium  (cytosol)
   Genes: ((g.32465.CDS.1301 or g.32465.CDS.4933) and (g.32465.CDS.5068 or g.32465.CDS.1418)) or g.32465.CDS.4727

13. glycine-cleavage complex (GCCc), EC 1.8.1.4
   Dihydrolipolprotein + NAD+ => H+ + Lipoylprotein + NADH  (cytosol)
   Genes: (g.32465.CDS.5424 or g.32465.CDS.4647 or g.32465.CDS.1461) or (unknown gene and (g.32465.CDS.1301 or g.32465.CDS.4933)) or ((g.32465.CDS.1724 or g.32465.CDS.5561) and (g.32465.CDS.1301 or g.32465.CDS.4933) and (g.32465.CDS.5699 or g.32465.CDS.985))

14. Glycine Hydroxymethyltransferase, Reversible (GHMT2r), EC 2.1.2.1
   L-serine + 5,6,7,8-Tetrahydrofolate <=> Glycine + H2O + 5,10-Methylenetetrahydrofolate  (cytosol)
   Genes: 999410.3.peg.1534 or 999410.3.peg.572 or 999410.3.peg.5790

15. L-Threonine Deaminase (THRD_L), EC 4.3.1.19
   L-threonine => 2-Oxobutanoate + Ammonium  (cytosol)
   Genes: 999410.3.peg.3766 or 999410.3.peg.3921 or 999410.3.peg.5475

16. 3-Phospho-D-glycerateNAD+ 2-oxidoreductase (PGCDr)
   3-Phospho-D-glycerate + NAD+ <=> 3-phosphonatooxypyruvate(3-) + H+ + NADH  (cytosol)
   Genes: 999410.3.peg.1411 or 999410.3.peg.2489 or 999410.3.peg.4279 or 999410.3.peg.4324 or 999410.3.peg.529 or 999410.3.peg.677

17. Phosphoserine Transaminase (PSERT), EC 2.6.1.52
   3-phosphonatooxypyruvate(3-) + L-glutamate(1-) => 2-Oxoglutarate + O-Phospho-L-serine  (cytosol)
   Genes: 999410.3.peg.2635 or 999410.3.peg.678

18. Phosphoserine Phosphatase (L-Serine) (PSP_L), EC 3.1.3.3
   H2O + O-Phospho-L-serine => phosphate + L-serine  (cytosol)

19. sarcosine oxidase (SARCOX), EC 1.5.3.1
   H2O + O2 + Sarcosine => formaldehyde + Glycine + Hydrogen peroxide  (cytosol)
   Genes: unknown gene and (g.32465.CDS.5423 or g.32465.CDS.4173 or g.32465.CDS.2802)

Genes: 999410.3.peg.5389, 999410.3.peg.3139, 999410.3.peg.772, g.32465.CDS.1238, g.32465.CDS.1346, g.32465.CDS.5707, g.32465.CDS.4120, g.32465.CDS.1037, g.32465.CDS.1724, g.32465.CDS.5561, g.32465.CDS.985, g.32465.CDS.5699, g.32465.CDS.1301, g.32465.CDS.4933, g.32465.CDS.5068, g.32465.CDS.1418, g.32465.CDS.4727, g.32465.CDS.5424, g.32465.CDS.4647, g.32465.CDS.1461, 999410.3.peg.1534, 999410.3.peg.572, 999410.3.peg.5790, g.32465.CDS.622, 999410.3.peg.2405, 999410.3.peg.4615, 999410.3.peg.1411, 999410.3.peg.2489, 999410.3.peg.4279, 999410.3.peg.4324, 999410.3.peg.529, 999410.3.peg.677, 999410.3.peg.2635, 999410.3.peg.678, g.32465.CDS.5423, g.32465.CDS.4173, g.32465.CDS.2802, 999410.3.peg.1056, 999410.3.peg.2788, 999410.3.peg.4766, 999410.3.peg.3766, 999410.3.peg.3921, 999410.3.peg.5475, 999410.3.peg.2062